Generated from BioCyc Pathway/Genome Database (bernardnguyen/RetSynth): PWY-7725, PWY-7601, PWY-6598
Organism: an organism or community that the file does not name
4 reactions and 6 genes.

1. RXN-16094, EC 2.3.1.199
   malonyl-CoA + linoleoyl-CoA + H+ => 3-oxo-(11Z,14Z)-icosa-11,14-dienoyl-CoA + CO2 + CoA  (CCO-CYTOSOL)
   Genes: (G-14789) or (G-14792)

2. RXN-16095, EC 1.1.1.330
   3-oxo-(11Z,14Z)-icosa-11,14-dienoyl-CoA + NADPH + H+ => (3R)-hydroxy-(11Z,14Z)-icosa-11,14-dienoyl-CoA + NADP+  (CCO-CYTOSOL)

3. RXN-16096, EC 4.2.1.134
   (3R)-hydroxy-(11Z,14Z)-icosa-11,14-dienoyl-CoA => (2E, 11Z,14Z)-icosa-2,11,14-trienoyl-CoA + H2O  (CCO-CYTOSOL)
   Genes: () or (G-15311) or (HS05792) or (YKR009C) or (G-43701)

4. RXN-16097, EC 1.3.1.93
   (2E, 11Z,14Z)-icosa-2,11,14-trienoyl-CoA + NADPH + H+ => (11Z,14Z)-icosa-11,14-dienoyl-CoA + NADP+  (CCO-CYTOSOL)

Genes: G-14789, G-14792, G-15311, HS05792, YKR009C, G-43701